One subsystem of Escherichia coli str. K-12 substr. MG1655 (brsynth/rpExtractSink), a genome-scale metabolic model of Escherichia coli K-12: 9 reactions and 11 genes.
The model file names no subsystems; reactions are grouped by the subsystem or pathway that their identifiers have in BiGG, VMH, KEGG or MetaCyc, so a group may be only a fragment of its pathway.

1. R27A5E88F, EC 5.1.1.3
   D-glutamate <=> L-glutamate  (cytoplasm)
   Genes: MURI_ECOLI

2. R57BBA729, EC 2.6.1.1
   2-oxoglutarate + L-aspartate <=> oxaloacetate + L-glutamate  (cytoplasm)
   Genes: AAT_ECOLI

3. RA9996BE5, EC 1.4.1.13, 1.4.1.3, 1.4.1.4
   H(+) + NH4(+) + 2-oxoglutarate + NADPH <=> H2O + NADP(+) + L-glutamate  (cytoplasm)
   Genes: DHE4_ECOLI

4. R396FA75E, EC 3.5.1.1, 3.5.1.38, 3.5.5.4
   L-asparagine + H2O => NH4(+) + L-aspartate  (periplasmic space)
   Genes: ASPG2_ECOLI

5. R83ED5B3, EC 1.4.1.13
   H(+) + 2-oxoglutarate + L-glutamine + NADPH => NADP(+) + 2 L-glutamate  (cytoplasm)
   Genes: GLTB_ECOLI and GLTD_ECOLI

6. R18775C3C, EC 6.3.1.1, 6.3.5.4
   NH4(+) + ATP + L-aspartate => H(+) + diphosphate + AMP + L-asparagine  (cytoplasm)
   Genes: ASNA_ECOLI

7. R3DEA5779, EC 3.5.1.1, 3.5.1.38, 3.5.5.4
   L-asparagine + H2O => NH4(+) + L-aspartate  (cytoplasm)
   Genes: ASPG1_ECOLI or IAAA_ECOLI

8. R8C012C2B, EC 6.3.5.4
   H2O + ATP + L-glutamine + L-aspartate => H(+) + diphosphate + AMP + L-asparagine + L-glutamate  (cytoplasm)
   Genes: ASNB_ECOLI

9. R90B66DB3, EC 4.3.1.1
   L-aspartate => NH4(+) + fumarate  (cytoplasm)
   Genes: ASPA_ECOLI

Subsystem: seed:Glutamine, Glutamate, Aspartate and Asparagine Biosynthesis/Glutamate racemase